SRR9219977.asm1 (Gibbons-Lab/2021_microbiome_course_data): genome-scale metabolic model of an organism or community that the file does not name
File SRR9219977.asm1.xml.gz in the GitHub repository Gibbons-Lab/2021_microbiome_course_data.
Description: This model was built with CarveMe version 1.5.1

The model has 2206 reactions, 1429 metabolites and 561 genes. Metabolites by compartment: cytosol 949, extracellular space 248, periplasm 232.
The model file names no subsystems; reactions are grouped by the subsystem or pathway that their identifiers have in BiGG, VMH, KEGG or MetaCyc, so a group may be only a fragment of its pathway.

Subsystems (reactions, genes):
- Exchange and demand reactions: 247, 0
- Transport, Inner Membrane: 203, 100
- Transport: 161, 132
- Alternate Carbon Metabolism: 104, 73
- Cofactor and Prosthetic Group Biosynthesis: 97, 68
- Nucleotide Salvage Pathway: 91, 43
- Glycerophospholipid metabolism: 88, 8
- PHAs Metabolism: 82, 2
- Transport, Outer Membrane Porin: 78, 1
- Fatty Acid Metabolism: 58, 11
- Cell Envelope Biosynthesis: 48, 24
- Transport, extracellular: 47, 30
- Reactions with no subsystem: 47, 29
- Inorganic Ion Transport and Metabolism: 44, 41
- Amino Acid Metabolism: 43, 24
- Membrane Lipid Metabolism: 34, 5
- Arginine and proline metabolism: 30, 20
- Purine and Pyrimidine Biosynthesis: 28, 31
- Methionine Metabolism: 27, 15
- Glycolysis / Gluconeogenesis: 25, 27
- Transport, Outer Membrane: 23, 0
- Murein Recycling: 22, 10
- Valine, leucine, and isoleucine metabolism: 20, 15
- Tyrosine, Tryptophan, and Phenylalanine Metabolism: 20, 25
- Amino acids and related molecules: 18, 11
- Nucleotide Metabolism: 16, 13
- Threonine and Lysine Metabolism: 16, 20
- Cofactor and Prosthetic Group Metabolism: 16, 16
- Histidine metabolism: 14, 11
- Pentose phosphate pathway: 14, 14
- Cysteine Metabolism: 13, 13
- Butanoate metabolism: 13, 10
- Pyruvate metabolism: 12, 13
- Citric Acid Cycle: 12, 14
- Purine metabolism: 12, 8
- ATP-driven transport: 12, 16
- Starch and sucrose metabolism: 12, 10
- Folate Metabolism: 12, 11
- Glycine and Serine Metabolism: 11, 15
- Oxidative Phosphorylation: 11, 15
- Alternate Carbon and Nitrogen source, Amines and Polyamines Metabolism: 11, 2
- Xenobiotic tolerance: 10, 1
- Glycine, serine and threonine metabolism: 8, 6
- Polyprenyl Metabolism: 8, 3
- Metabolite Repair: 8, 2
- Alternate Carbon, Levulinate Metabolism: 7, 1
- Carbohydrates and related molecules: 7, 6
- Fatty acid activation: 7, 6
- Glutamate metabolism: 7, 13
- Pentose and glucuronate interconversions: 6, 3
- Murein Biosynthesis: 6, 4
- Transport of unknown mechanism: 6, 0
- Nitrogen metabolism: 6, 4
- Valine, leucine and isoleucine degradation: 6, 3
- Iron uptake and metabolism: 6, 2
- Lipid Metabolism: 6, 3
- Transport, ABC system: 5, 11
- Fructose and mannose metabolism: 5, 4
- Thiamine metabolism: 5, 4
- Alanine and Aspartate Metabolism: 5, 11
- Aromatic Compound degradation: 5, 3
- Secondary transporters: 5, 3
- Folate biosynthesis: 5, 3
- Aromatic Compounds Degradation, B Ketoadipate pathway: 4, 1
- Lysine metabolism: 4, 3
- Redox Metabolism: 4, 5
- Methylglyoxal Metabolism: 4, 6
- Pyrimidine metabolism: 4, 3
- Glyoxylate and dicarboxylate metabolism: 4, 3
- Glyoxylate Metabolism: 4, 3
- Sterol Biosynthesis: 4, 1
- Fatty acid synthesis: 4, 1
- Xylan Metabolism: 4, 2
- Vitamins and Cofactor Biosynthesis: 4, 2
- Central Metabolism: 3, 3
- Amino acid metabolism: Valine, Leucine and Isoleucine biosynthesis: 3, 3
- Riboflavin metabolism: 3, 3
- Purine metabolism (De novo): 3, 4
- Sulfur metabolism: 3, 0
- Transport, solvent extrusion: 3, 2
- Fatty Acid Degradation: 3, 7
- PEP-dependent transporter: 3, 2
- Galactose metabolism: 3, 2
- Lipids: 3, 2
- Inositol phosphate metabolism: 3, 2
- Anaplerotic Reactions: 3, 4
- Nucleotides and nucleic acids: 3, 2
- Cell Wall/Membrane/Envelope Metabolism: 3, 2
- Benzoate degradation: 2, 1
- Selenoamino acid metabolism: 2, 2
- Lysine biosynthesis: 2, 2
- Stickland Reaction: 2, 2
- Other Amino Acid Metabolism: 2, 3
- Membrane bioenergetics: 2, 2
- Alternate Carbon and Nitrogen source, D Amino acids Metabolism: 2, 0
- One carbon pool by folate: 2, 2
- NAD Metabolism: 2, 2
- Cholesterol metabolism: 2, 2
- Energy Production and Conversion: 2, 1
- Lysine degradation: 2, 0
- Glucan Metabolism: 2, 2
- Mannan Metabolism: 2, 0
- Terpenoid backbone biosynthesis: 2, 1
- Channel-type facilitator: 2, 1
- Biomass and maintenance functions: 2, 1
- TCA cycle: 2, 3
- Vitamin B6 metabolism: 2, 1
- Inorganic polyphosphates metabolism: 2, 1
- Pantothenate and CoA biosynthesis: 1, 0
- Aminosugars metabolism: 1, 1
- Alternate Carbon, Butanediol Metabolism: 1, 1
- Nucleotides: 1, 1
- Coenzymes and prosthetic groups: 1, 1
- Amino acid metabolism: Cysteine and Methionine metabolism: 1, 2
- IMP Biosynthesis: 1, 2
- Glycerolipid metabolism: 1, 3
- Phenylalanine, tyrosine and tryptophan biosynthesis: 1, 2
- Cofactor and Prosthetic Group Biosynthesis, Pantothenate and CoA Biosynthesis: 1, 1
- Alanine, aspartate and glutamate metabolism: 1, 1
- Cell Envelope Biosynthesis, Cellulose Metabolism: 1, 1
- Other function: 1, 1
- Carbon metabolism: 1, 0
- Heavy Metal Tolerance: 1, 1
- Pyrimidine catabolism: 1, 1
- Methionine Salvage: 1, 0
- Glutathione metabolism: 1, 1
- Hydrogen production: 1, 0
- Phenylacetyl-CoA pathway: 1, 1
- Sulfite metabolism: 1, 0
- Citrate cycle (TCA cycle): 1, 1
- Fatty acid elongation: 1, 1
- L-alpha-aminoadipic acid (L-AAA) biosynthesis: 1, 0
- Laminarine Metabolism: 1, 2
- Alternate Carbon: 1, 1
- Cofactor biosynthesis: Folate biosynthesis: 1, 1
- Nicotinate and nicotinamide metabolism: 1, 1
- Other: 1, 0
- NO3 transport: 1, 0
- Nitrite metabolism: 1, 1
- Ubiquinone and other terpenoid-quinone biosynthesis: 1, 0
- ORN transport: 1, 1
- Glycolysis: 1, 0
- Phenylalanine metabolism: 1, 0
- Pyruvate metabolism/TCA Reactions: 1, 1
- Calvin cycle/Pentose phosphate pathway: 1, 1
- Propanoate metabolism: 1, 2
- CoA Biosynthesis: 1, 1
- Translation: 1, 2
- Raffinose Metabolism: 1, 1
- Alternate Carbon source: 1, 1
- Carbohydrate Metabolism: 1, 1
- Oxidoreduction of electron transfer metabolites: 1, 1
- Phosphate and sulfur: 1, 0
- Thiamin Biosynthesis: 1, 1
- Tryptophan metabolism: 1, 4
- Aminosugar metabolism: 1, 1
- Peptidoglycan Metabolism: 1, 1

Biomass reaction Biomass reaction: 0.000223 10-Formyltetrahydrofolate + 0.513689 L-Alanine + 0.000223 S-Adenosyl-L-methionine + 0.295792 L-Arginine + 0.241055 L-Asparagine + 0.241055 L-Aspartate + 54.1248 ATP + 0.005205 Calcium + 0.005205 Chloride + 0.000576 Coenzyme A + 0.0001 Co2+ + 0.133508 CTP + 0.000709 Copper + 0.09158 L-Cysteine + 0.026166 DATP + 0.027017 DCTP + 0.027017 DGTP + 0.026166 DTTP + 0.000223 Flavin adenine dinucleotide oxidized + 0.006715 Fe2+ + 0.007808 Iron (Fe3+) + 0.26316 L-Glutamine + 0.26316 L-Glutamate + 0.612638 Glycine + 0.215096 GTP + 48.6015 H2O + 0.094738 L-Histidine + 0.290529 L-Isoleucine + 0.195193 Potassium + 0.450531 L-Leucine + 0.343161 L-Lysine + 0.153686 L-Methionine + 0.008675 Magnesium + 0.000223 5,10-Methylenetetrahydrofolate + 0.000691 Manganese + 0.0001 Menaquinol 8 + 0.001831 Nicotinamide adenine dinucleotide + 0.000447 Nicotinamide adenine dinucleotide phosphate + 0.185265 L-Phenylalanine + 0.221055 L-Proline + 0.000223 Pyridoxal 5'-phosphate + 0.000223 Riboflavin C17H20N4O6 + 0.215792 L-Serine + 0.004338 Sulfate + 0.000223 5,6,7,8-Tetrahydrofolate + 0.000223 Thiamine diphosphate + 0.253687 L-Threonine + 0.056843 L-Tryptophan + 0.137896 L-Tyrosine + 0.1 Undecaprenyl-diphospho-N-acetylmuramoyl-(N-acetylglucosamine)-L-ala-D-glu-meso-2,6-diaminopimeloyl-D-ala-D-ala + 0.144104 UTP + 0.423162 L-Valine + 0.000341 Zinc => 53.95 ADP + 53.95 H+ + 53.9457 Phosphate + 0.773903 Diphosphate